Terpenoid backbone biosynthesis - Burkholderia pseudomallei A79A
KEGG pathway bpso00900
Organism: Burkholderia pseudomallei A79A (Prokaryotes > Bacteria > Betaproteobacteria > Burkholderia)
Derived from the reference map by orthology, which does not show that the pathway is active here.
Class: Metabolism > Metabolism of terpenoids and polyketides

C5 isoprenoid biosynthesis, non-mevalonate pathway (module M00096, partly present):
(1) D-Glyceraldehyde 3-phosphate + Pyruvate <=> 1-Deoxy-D-xylulose 5-phosphate. Pyruvate + D-Glyceraldehyde 3-phosphate <=> 1-Deoxy-D-xylulose 5-phosphate + CO2 (R05636, EC 2.2.1.7). Catalysed by 1-deoxy-D-xylulose-5-phosphate synthase: dxs (X996_5778).
(2) 1-Deoxy-D-xylulose 5-phosphate => 2-C-Methyl-D-erythritol 4-phosphate. 2-C-Methyl-D-erythritol 4-phosphate + NADP+ <=> 1-Deoxy-D-xylulose 5-phosphate + NADPH + H+ (R05688, EC 1.1.1.267). Catalysed by 1-deoxy-D-xylulose-5-phosphate reductoisomerase: dxr (X996_2017).
(3) 2-C-Methyl-D-erythritol 4-phosphate => 4-(Cytidine 5'-diphospho)-2-C-methyl-D-erythritol. 2-C-Methyl-D-erythritol 4-phosphate + CTP <=> 4-(Cytidine 5'-diphospho)-2-C-methyl-D-erythritol + Diphosphate (R05633, EC 2.7.7.60). Catalysed by 2-C-methyl-D-erythritol 4-phosphate cytidylyltransferase: ispD (X996_2078).
(4) 4-(Cytidine 5'-diphospho)-2-C-methyl-D-erythritol => 2-Phospho-4-(cytidine 5'-diphospho)-2-C-methyl-D-erythritol. 4-(Cytidine 5'-diphospho)-2-C-methyl-D-erythritol + ATP <=> 2-Phospho-4-(cytidine 5'-diphospho)-2-C-methyl-D-erythritol + ADP (R05634, EC 2.7.1.148). Catalysed by 4-diphosphocytidyl-2-C-methyl-D-erythritol kinase: ispE (X996_151).
(5) 2-Phospho-4-(cytidine 5'-diphospho)-2-C-methyl-D-erythritol => 2-C-Methyl-D-erythritol 2,4-cyclodiphosphate. 2-Phospho-4-(cytidine 5'-diphospho)-2-C-methyl-D-erythritol <=> 2-C-Methyl-D-erythritol 2,4-cyclodiphosphate + CMP (R05637, EC 4.6.1.12). Catalysed by 2-C-methyl-D-erythritol 2,4-cyclodiphosphate synthase: ispF (X996_2079).
(6) 2-C-Methyl-D-erythritol 2,4-cyclodiphosphate => 1-Hydroxy-2-methyl-2-butenyl 4-diphosphate. 2-C-Methyl-D-erythritol 2,4-cyclodiphosphate + 2 Reduced ferredoxin <=> 1-Hydroxy-2-methyl-2-butenyl 4-diphosphate + H2O + 2 Oxidized ferredoxin (R08689, EC 1.17.7.1). Catalysed by (E)-4-hydroxy-3-methylbut-2-enyl-diphosphate synthase: ispG (X996_2219). Alternatively: 1-Hydroxy-2-methyl-2-butenyl 4-diphosphate + H2O + Oxidized flavodoxin <=> 2-C-Methyl-D-erythritol 2,4-cyclodiphosphate + Reduced flavodoxin (R10859, EC 1.17.7.3). Catalysed by (E)-4-hydroxy-3-methylbut-2-enyl-diphosphate synthase: ispG.
(7) 1-Hydroxy-2-methyl-2-butenyl 4-diphosphate => Isopentenyl diphosphate. 1-Hydroxy-2-methyl-2-butenyl 4-diphosphate + 2 Reduced ferredoxin + 2 H+ <=> Isopentenyl diphosphate + 2 Oxidized ferredoxin + H2O (R05884, EC 1.17.7.4). Catalysed by 4-hydroxy-3-methylbut-2-en-1-yl diphosphate reductase: ispH (X996_3279), ispH (X996_5340).
(8) Isopentenyl diphosphate <=> Dimethylallyl diphosphate. Reaction R01123. No gene is listed for this step.

C10-C20 isoprenoid biosynthesis, bacteria (module M00364, partly present):
(1) Dimethylallyl diphosphate + Isopentenyl diphosphate => Geranyl diphosphate. Dimethylallyl diphosphate + Isopentenyl diphosphate <=> Diphosphate + Geranyl diphosphate (R01658, EC 2.5.1.1). Catalysed by farnesyl diphosphate synthase: X996_5777.
(2) Geranyl diphosphate + Isopentenyl diphosphate => trans,trans-Farnesyl diphosphate. Geranyl diphosphate + Isopentenyl diphosphate <=> Diphosphate + trans,trans-Farnesyl diphosphate (R02003, EC 2.5.1.10). Catalysed by farnesyl diphosphate synthase: X996_5777.
(3) trans,trans-Farnesyl diphosphate + Isopentenyl diphosphate => Geranylgeranyl diphosphate. Reaction R02061. No gene is listed for this step.

Further reactions:
* Acetyl-CoA <=> Acetoacetyl-CoA. 2 Acetyl-CoA <=> CoA + Acetoacetyl-CoA (R00238, EC 2.3.1.16, 2.3.1.9). Catalysed by acetyl-CoA C-acetyltransferase: X996_615, X996_307, X996_2241, X996_2247, X996_2130.
* trans-Anhydromevalonate 5-phosphate => Isopentenyl phosphate. trans-Anhydromevalonate 5-phosphate <=> Isopentenyl phosphate + CO2 (R12895, EC 4.1.1.126). Catalysed by flavin prenyltransferase: X996_1049.
* 1-Hydroxy-2-methyl-2-butenyl 4-diphosphate => Dimethylallyl diphosphate. Dimethylallyl diphosphate + 2 Oxidized ferredoxin + H2O <=> 1-Hydroxy-2-methyl-2-butenyl 4-diphosphate + 2 Reduced ferredoxin + 2 H+ (R08210, EC 1.17.7.4). Catalysed by 4-hydroxy-3-methylbut-2-en-1-yl diphosphate reductase: ispH.
* trans,trans-Farnesyl diphosphate => di-trans,poly-cis-Undecaprenyl diphosphate. trans,trans-Farnesyl diphosphate + 8 Isopentenyl diphosphate <=> di-trans,poly-cis-Undecaprenyl diphosphate + 8 Diphosphate (R06447, EC 2.5.1.31). Catalysed by undecaprenyl diphosphate synthase: uppS (X996_2015).
* trans,trans-Farnesyl diphosphate => all-trans-Octaprenyl diphosphate. trans,trans-Farnesyl diphosphate + 5 Isopentenyl diphosphate <=> all-trans-Octaprenyl diphosphate + 5 Diphosphate (R09248, EC 2.5.1.90). Catalysed by octaprenyl-diphosphate synthase: X996_1148.
* S-Farnesyl protein => Protein C-terminal S-farnesyl-L-cysteine. S-Farnesyl protein + H2O <=> Protein C-terminal S-farnesyl-L-cysteine + Peptide (R09845, EC 3.4.24.84). Catalysed by STE24 endopeptidase: X996_1674.
